Methanosaeta_concilii (thepanlab/ProStoichiometric): Nucleotide Salvage Pathway
Organism: Methanothrix soehngenii
49 reactions and 25 genes.
The model file names no subsystems; reactions are grouped by the subsystem or pathway that their identifiers have in BiGG, VMH, KEGG or MetaCyc, so a group may be only a fragment of its pathway.

1. Adenine deaminase (ADD), EC 3.5.4.2
   Adenine + H2O + H+ -> Hypoxanthine + Ammonium  (cytosol)
   Genes: CP002565_1_1088
   Rhea 23688, 23689; KEGG R01244; MetaNetX MNXR95443

2. Hypoxanthine phosphoribosyltransferase (Hypoxanthine) (HXPRT), EC 2.4.2.8
   Hypoxanthine + 5-Phospho-alpha-D-ribose 1-diphosphate -> IMP + Diphosphate  (cytosol)
   Rhea 17973, 17974; KEGG R01132; MetaNetX MNXR100752

3. Adenylate kinase (ADK1), EC 2.7.4.3
   AMP + ATP <-> 2 ADP  (cytosol)
   Genes: CP002565_1_1709
   Rhea 12973, 12974; KEGG R00127; MetaNetX MNXR95450

4. Adentylate kinase (GTP) (ADK3), EC 2.7.4.10, 2.7.4.4
   AMP + GTP <-> ADP + GDP  (cytosol)
   Genes: CP002565_1_1709
   Rhea 29863, 29864; MetaNetX MNXR95452

5. Adentylate kinase (ITP) (ADK4)
   AMP + ITP <-> ADP + IDP  (cytosol)
   Genes: CP002565_1_1709
   Rhea 29867, 29868; MetaNetX MNXR95453

6. Adenosine kinase (ADNK1), EC 2.7.1.20, 2.7.1.74
   Adenosine + ATP -> ADP + AMP + H+  (cytosol)
   Genes: CP002565_1_1709
   Rhea 20824, 20825; KEGG R00185; MetaNetX MNXR95456

7. ADPribose diphosphatase (ADPRDP), EC 3.6.1.13
   ADPribose + H2O -> AMP + 2 H+ + Alpha-D-Ribose 5-phosphate  (cytosol)
   Genes: CP002565_1_125
   MetaNetX MNXR95480

8. Adenine phosphoribosyltransferase (ADPT), EC 2.4.2.7, 2.4.2.8
   Adenine + 5-Phospho-alpha-D-ribose 1-diphosphate -> AMP + Diphosphate  (cytosol)
   Genes: CP002565_1_2573
   Rhea 16609, 16610; KEGG R00190; MetaNetX MNXR95482

9. Ap4A synthetase (AP4AS), EC 2.7.7
   2 ATP + H+ -> P1,P4-Bis(5'-adenosyl) tetraphosphate + Diphosphate  (cytosol)
   Genes: CP002565_1_970
   Rhea 34935, 34936; MetaNetX MNXR95858

10. Ap4A hydrolase (AP4AH), EC 3.6.1.41
   P1,P4-Bis(5'-adenosyl) tetraphosphate + H2O -> 2 ADP + 2 H+  (cytosol)
   Rhea 24252, 24253; KEGG R00125; MetaNetX MNXR95856

11. CMP nucleosidase (CMPN), EC 3.2.2.10
   CMP + H2O -> Cytosine + Alpha-D-Ribose 5-phosphate  (cytosol)
   MetaNetX MNXR96804

12. Cytosine deaminase (CSND), EC 3.5.4.1
   Cytosine + H2O + H+ -> Ammonium + Uracil  (cytosol)
   Genes: CP002565_1_280
   Rhea 20605, 20606; KEGG R00974; MetaNetX MNXR96927

13. Dihydrouracil dehydrogenase (NAD) (DURADx), EC 1.3.1.1
   5,6-dihydrouracil + NAD+ <-> H+ + NADH + Uracil  (cytosol)
   Rhea 20189, 20190; KEGG R00977; MetaNetX MNXR97816

14. Deoxyuridine phosphorylase (DURIPP), EC 2.4.2.1, 2.4.2.2, 2.4.2.3, 2.4.2.4
   Deoxyuridine + Phosphate <-> 2-Deoxy-D-ribose 1-phosphate + Uracil  (cytosol)
   Genes: CP002565_1_516
   Rhea 22824, 22825; KEGG R02484; MetaNetX MNXR97818

15. Thymidine phosphorylase (TMDPP), EC 2.4.2.2, 2.4.2.4
   Phosphate + Thymidine <-> 2-Deoxy-D-ribose 1-phosphate + Thymine  (cytosol)
   Genes: CP002565_1_516
   Rhea 16037, 16038; KEGG R01570; MetaNetX MNXR104887

16. Uracil phosphoribosyltransferase (UPPRT), EC 2.4.2.9
   5-Phospho-alpha-D-ribose 1-diphosphate + Uracil -> Diphosphate + UMP  (cytosol)
   Rhea 13017, 13018; KEGG R00966; MetaNetX MNXR105142

17. UMP kinase (UMPK), EC 2.7.4.14, 2.7.4.22, 2.7.4.4
   ATP + UMP <-> ADP + UDP  (cytosol)
   Rhea 24400, 24401; KEGG R00158; MetaNetX MNXR105118

18. Cytidylate kinase (CMP) (CYTK1), EC 2.7.4.14, 2.7.4.25
   ATP + CMP <-> ADP + CDP  (cytosol)
   Genes: CP002565_1_2307
   Rhea 11600, 11601; KEGG R00512; MetaNetX MNXR97047

19. Nucleoside-diphosphate kinase (ATP:CDP) (NDPK3), EC 2.7.4.6
   ATP + CDP <-> ADP + CTP  (cytosol)
   Genes: CP002565_1_1484
   Rhea 25237, 25238; KEGG R00570; MetaNetX MNXR101936

20. Nucleoside-triphosphatase (CTP) (NTP5), EC 3.6.1.15, 3.6.1.5
   CTP + H2O -> CDP + H+ + Phosphate  (cytosol)
   Genes: CP002565_1_815
   Rhea 29387, 29388; KEGG R00569; MetaNetX MNXR102045

21. Ribonucleoside-diphosphate reductase (CDP) (RNDR3), EC 1.17.4.1
   CDP + Reduced thioredoxin -> DCDP + H2O + Oxidized thioredoxin  (cytosol)
   Genes: CP002565_1_1438
   KEGG R02024; MetaNetX MNXR104064

22. Cytidylate kinase (dCMP) (CYTK2), EC 2.7.4.13, 2.7.4.14, 2.7.4.25
   ATP + DCMP <-> ADP + DCDP  (cytosol)
   Genes: CP002565_1_2307
   Rhea 25094, 25095; KEGG R01665; MetaNetX MNXR97053

23. Nucleoside-diphosphate kinase (ATP:dCDP) (NDPK7), EC 2.7.4.6
   ATP + DCDP <-> ADP + DCTP  (cytosol)
   Genes: CP002565_1_1484
   Rhea 27678, 27679; KEGG R02326; MetaNetX MNXR101939

24. DCTP deaminase (DCTPD), EC 3.5.4.13
   DCTP + H2O + H+ -> DUTP + Ammonium  (cytosol)
   Genes: CP002565_1_1696 or (CP002565_1_151 and CP002565_1_235)
   Rhea 22680, 22681; KEGG R02325; MetaNetX MNXR97201

25. Nucleoside-diphosphate kinase (ATP:dUDP) (NDPK6), EC 2.7.4.6
   ATP + DUDP <-> ADP + DUTP  (cytosol)
   Genes: CP002565_1_1484
   Rhea 28582, 28583; KEGG R02331; MetaNetX MNXR101938

26. Ribonucleoside triphosphate reductase  CTP (RNTR3), EC 1.17.4.2
   CTP + Reduced thioredoxin -> DCTP + H2O + Oxidized thioredoxin  (cytosol)
   Genes: CP002565_1_1822
   KEGG R02022; MetaNetX MNXR104076

27. Deoxyadenylate kinase (DADK), EC 2.7.4.11, 2.7.4.13, 2.7.4.3
   ATP + DAMP <-> ADP + DADP  (cytosol)
   Genes: CP002565_1_1709
   Rhea 23100, 23101; KEGG R01547; MetaNetX MNXR96117

28. Nucleoside-diphosphate kinase (ATP:dADP) (NDPK8), EC 2.7.4.6
   ATP + DADP <-> ADP + DATP  (cytosol)
   Genes: CP002565_1_1484
   Rhea 27674, 27675; KEGG R01137; MetaNetX MNXR101940

29. Deoxycytidine deaminase (DCYTD), EC 3.5.4.5
   Deoxycytidine + H2O + H+ -> Deoxyuridine + Ammonium  (cytosol)
   Genes: CP002565_1_1696
   Rhea 13433, 13434; KEGG R02485; MetaNetX MNXR97207

30. Guanine deaminase (GUAD), EC 3.5.4.3
   Guanine + H2O + H+ -> Ammonium + Xanthine  (cytosol)
   Genes: CP002565_1_955
   Rhea 14665, 14666; KEGG R01676; MetaNetX MNXR100464

31. Xanthine phosphoribosyltransferase (XPPT), EC 2.4.2.22, 2.4.2.8
   5-Phospho-alpha-D-ribose 1-diphosphate + Xanthine -> Diphosphate + Xanthosine 5'-phosphate  (cytosol)
   Rhea 10800, 10801; KEGG R02142; MetaNetX MNXR105243

32. Guanine phosphoribosyltransferase (GUAPRT), EC 2.4.2.22, 2.4.2.7, 2.4.2.8
   Guanine + 5-Phospho-alpha-D-ribose 1-diphosphate -> GMP + Diphosphate  (cytosol)
   Genes: CP002565_1_2573
   Rhea 25424, 25425; KEGG R01229; MetaNetX MNXR100409

33. Nucleoside-diphosphate kinase (ATP:GDP) (NDPK1), EC 2.7.4.6
   ATP + GDP <-> ADP + GTP  (cytosol)
   Genes: CP002565_1_1484
   Rhea 27686, 27687; KEGG R00330; MetaNetX MNXR96119

34. Nucleoside-diphosphate kinase (ATP:UDP) (NDPK2), EC 2.7.4.6
   ATP + UDP <-> ADP + UTP  (cytosol)
   Genes: CP002565_1_1484
   Rhea 25098, 25099; KEGG R00156; MetaNetX MNXR101935

35. Ribonucleoside triphosphate reductase  UTP (RNTR4), EC 1.17.4.2
   Reduced thioredoxin + UTP -> DUTP + H2O + Oxidized thioredoxin  (cytosol)
   Genes: CP002565_1_1822
   KEGG R02023; MetaNetX MNXR104079

36. Nicotinate-nucleotide adenylyltransferase (NNATr), EC 2.7.7.1, 2.7.7.18
   ATP + H+ + Nicotinate D-ribonucleotide <-> Deamino-NAD+ + Diphosphate  (cytosol)
   Genes: CP002565_1_2063
   Rhea 22860, 22861; KEGG R03005; MetaNetX MNXR101978

37. Nucleoside-triphosphatase (GTP) (NTP3), EC 3.6.1.15, 3.6.1.5, 3.6.5.1, 3.6.5.2, 3.6.5.3, 3.6.5.4, 3.6.5.5, 3.6.5.6
   GTP + H2O -> GDP + H+ + Phosphate  (cytosol)
   Genes: CP002565_1_1434 or CP002565_1_804 or CP002565_1_815 or (CP002565_1_1433 and CP002565_1_1434)
   Rhea 19669, 19670; KEGG R00335; MetaNetX MNXR102043

38. Ribonucleoside-diphosphate reductase (ADP) (RNDR1), EC 1.17.4.1
   ADP + Reduced thioredoxin -> DADP + H2O + Oxidized thioredoxin  (cytosol)
   Genes: CP002565_1_1438
   KEGG R02017; MetaNetX MNXR104060

39. Ribonucleoside-diphosphate reductase (GDP) (RNDR2), EC 1.17.4.1
   GDP + Reduced thioredoxin -> DGDP + H2O + Oxidized thioredoxin  (cytosol)
   Genes: CP002565_1_1438
   KEGG R02019; MetaNetX MNXR104062

40. Nucleoside-diphosphate kinase (ATP:dGDP) (NDPK5), EC 2.7.4.6
   ATP + DGDP <-> ADP + DGTP  (cytosol)
   Genes: CP002565_1_1484
   Rhea 27690, 27691; KEGG R01857; MetaNetX MNXR96118

41. Nucleoside triphosphate tripolyhydrolase (NTPTP1), EC 3.1.5.1
   DGTP + H2O -> Deoxyguanosine + Inorganic triphosphate  (cytosol)
   Genes: CP002565_1_1136
   Rhea 15193, 15194; KEGG R01856; MetaNetX MNXR102057

42. Ribonucleoside-diphosphate reductase (UDP) (RNDR4), EC 1.17.4.1
   Reduced thioredoxin + UDP -> DUDP + H2O + Oxidized thioredoxin  (cytosol)
   Genes: CP002565_1_1438
   KEGG R02018; MetaNetX MNXR104066

43. Uridylate kinase (dUMP) (URIDK2r), EC 2.7.4.13, 2.7.4.4, 2.7.4.9
   ATP + DUMP <-> ADP + DUDP  (cytosol)
   Genes: CP002565_1_1711
   Rhea 30655, 30656; KEGG R02098; MetaNetX MNXR105160

44. Ribonucleoside triphosphate reductase  ATP (RNTR1), EC 1.17.4.2
   ATP + Reduced thioredoxin -> DATP + H2O + Oxidized thioredoxin  (cytosol)
   Genes: CP002565_1_1822
   KEGG R02014; MetaNetX MNXR104070

45. Ribonucleoside triphosphate reductase  GTP (RNTR2), EC 1.17.4.2
   GTP + Reduced thioredoxin -> DGTP + H2O + Oxidized thioredoxin  (cytosol)
   Genes: CP002565_1_1822
   KEGG R02020; MetaNetX MNXR104073

46. Thymidine kinase (ATP:thymidine) (TMDK1), EC 2.7.1.145, 2.7.1.21
   ATP + Thymidine -> ADP + DTMP + H+  (cytosol)
   Genes: CP002565_1_1662
   Rhea 19129, 19130; KEGG R01567; MetaNetX MNXR104885

47. DTMP kinase (DTMPK), EC 2.7.4.12, 2.7.4.13, 2.7.4.9
   ATP + DTMP <-> ADP + DTDP  (cytosol)
   Genes: CP002565_1_1662
   Rhea 13517, 13518; KEGG R02094; MetaNetX MNXR97804

48. Nucleoside-diphosphate kinase (ATP:dTDP) (NDPK4), EC 2.7.4.6
   ATP + DTDP <-> ADP + DTTP  (cytosol)
   Genes: CP002565_1_1484
   Rhea 27682, 27683; KEGG R02093; MetaNetX MNXR101937

49. Thymidylate synthase (TMDS), EC 2.1.1.45
   DUMP + 5,10-Methylenetetrahydrofolate -> 7,8-Dihydrofolate + DTMP  (cytosol)
   Genes: CP002565_1_1423 or CP002565_1_1776
   Rhea 12104, 12105; KEGG R02101; MetaNetX MNXR104889